reductive TCA cycle II in an organism or community that the file does not name
Subsystem of BPE_RA9 (Devlin-Moyer/macaw), a genome-scale metabolic model of an organism or community that the file does not name. It holds 6 reactions and 8 genes.

1. succinyl-CoA synthetase;succinyl-CoA synthetase (ADP-forming);succinyl-CoA ligase;succinate-CoA ligase;Succinyl-CoA ligase, EC 6.2.1.5
   ATP + CoA + succinate <=> ADP + phosphate + succinyl-CoA  (system)
   Genes: BP2540 or BP2541

2. malate dehydrogenase;malate dehydrogenase (NAD);malate dehydrogenase (NAD-linked), EC 1.1.1.37
   (S)-malate + NAD+ <=> NADH + oxaloacetate + H+  (system)
   Genes: BP2365

3. citryl-coA lyase, EC 4.1.3.34
   (3S)-citryl-CoA <=> acetyl-CoA + oxaloacetate  (system)
   Genes: BP1352

4. fumarase;fumarase B;fumarate hydratase;fumarase C;;fumarase A, EC 4.2.1.2
   (S)-malate <=> fumarate + H2O  (system)
   Genes: BP0248

5. aconitase;citrate hydro-lyase (cis-aconitate-forming);aconitate hydratase;citrate dehydratase;Cytoplasmic aconitate hydratase
   citrate <=> cis-aconitate + H2O  (system)
   Genes: BP2014 or BP2021 or BP2369

6. aconitate hydratase;D-threo-isocitrate hydro-lyase (cis-aconitate-forming);aconitase
   cis-aconitate + H2O <=> D-threo-isocitrate  (system)
   Genes: BP2014 or BP2021

Genes: BP2540, BP2541, BP2365, BP2014, BP2021, BP0248, BP2369, BP1352